4-ethylphenol degradation (anaerobic) in an organism or community that the file does not name
Subsystem of ecoli_k12_genome (kshitijtandon/fisabio-gapseq-workshop), a genome-scale metabolic model of an organism or community that the file does not name. It holds 19 reactions and 5 genes.

reaction | equation | compartment | EC | gene rule | PMID
Succinyl-CoA:acetyl-CoA C-acyltransferase | CoA + 3-Oxoadipyl-CoA -> Acetyl-CoA + Succinyl-CoA | cytosol | 2.3.1.16 | NP_415915.1 or NP_416728.1 or NP_416844.1 or NP_417321.2 or YP_026272.1 | -
acetyl-CoA:propanoyl-CoA 2-C-acetyltransferase | Acetyl-CoA + Propionyl-CoA <-> CoA + 2-Methylacetoacetyl-CoA | cytosol | 2.3.1.16 | NP_415915.1 or NP_416728.1 or NP_416844.1 or NP_417321.2 or YP_026272.1 | -
butanoyl-CoA:acetyl-CoA C-butanoyltransferase | Acetyl-CoA + Butyryl-CoA <-> CoA + 3-Oxohexanoyl-CoA | cytosol | 2.3.1.16, 2.3.1.9 | NP_415915.1 or NP_416728.1 or NP_416844.1 or NP_417321.2 or YP_026272.1 | -
Octanoyl-CoA:acetyl-CoA C-acyltransferase | Acetyl-CoA + Octanoyl-CoA <-> CoA + 3-Oxodecanoyl-CoA | cytosol | 2.3.1.16 | NP_415915.1 or NP_416728.1 or NP_416844.1 or NP_417321.2 or YP_026272.1 | -
myristoyl-CoA:acetylCoA C-myristoyltransferase | Acetyl-CoA + Myristoyl-CoA <-> CoA + 3-Oxopalmitoyl-CoA | cytosol | 2.3.1.16 | NP_415915.1 or NP_416728.1 or NP_416844.1 or NP_417321.2 or YP_026272.1 | -
Decanoyl-CoA:acetyl-CoA C-acyltransferase | Acetyl-CoA + Decanoyl-CoA <-> CoA + 3-Oxododecanoyl-CoA | cytosol | 2.3.1.16 | NP_415915.1 or NP_416728.1 or NP_416844.1 or NP_417321.2 or YP_026272.1 | -
Hexanoyl-CoA:acetyl-CoA C-acyltransferase | Acetyl-CoA + Hexanoyl-CoA <-> CoA + 3-Oxooctanoyl-CoA | cytosol | 2.3.1.16 | NP_415915.1 or NP_416728.1 or NP_416844.1 or NP_417321.2 or YP_026272.1 | -
rxn03796 | CoA + Benzoyl acetyl-CoA <-> H+ + Acetyl-CoA + Benzoyl-CoA | cytosol | 2.3.1.16 | NP_415915.1 or NP_416728.1 or NP_416844.1 or NP_417321.2 or YP_026272.1 | -
Acyl-CoA:acetyl-CoA C-acyltransferase | Acetyl-CoA + Acyl-CoA <-> CoA + 3-Oxoacyl-CoA | cytosol | 2.3.1.16 | NP_415915.1 or NP_416728.1 or NP_416844.1 or NP_417321.2 or YP_026272.1 | -
Lauroyl-CoA:acetyl-CoA C-acyltransferase | Acetyl-CoA + Lauroyl-CoA <-> CoA + 3-Oxotetradecanoyl-CoA | cytosol | 2.3.1.16 | NP_415915.1 or NP_416728.1 or NP_416844.1 or NP_417321.2 or YP_026272.1 | -
rxn07681 | Acetyl-CoA + OPC6-CoA <-> CoA + 3-Oxo-OPC8-CoA | cytosol | 2.3.1.16 | NP_415915.1 or NP_416728.1 or NP_416844.1 or NP_417321.2 or YP_026272.1 | -
rxn07685 | Acetyl-CoA + OPC4-CoA <-> CoA + 3-Oxo-OPC6-CoA | cytosol | 2.3.1.16 | NP_415915.1 or NP_416728.1 or NP_416844.1 or NP_417321.2 or YP_026272.1 | -
rxn07689 | Acetyl-CoA + (+)-7-Isojasmonic acid CoA <-> CoA + 3-Oxo-OPC4-CoA | cytosol | 2.3.1.16 | NP_415915.1 or NP_416728.1 or NP_416844.1 or NP_417321.2 or YP_026272.1 | -
rxn07727 | Acetyl-CoA + (4Z,7Z,10Z,13Z,16Z,19Z)-Docosahexaenoyl-CoA <-> CoA + (6Z,9Z,12Z,15Z,18Z,21Z)-3-Oxotetracosahexa-6,9,12,15,18,21-enoyl-CoA | cytosol | 2.3.1.16 | NP_415915.1 or NP_416728.1 or NP_416844.1 or NP_417321.2 or YP_026272.1 | -
rxn07743 | Acetyl-CoA + (4Z,7Z,10Z,13Z,16Z)-Docosapentaenoyl-CoA <-> CoA + (6Z,9Z,12Z,15Z,18Z)-3-Oxotetracosapenta-6,9,12,15,18-enoyl-CoA | cytosol | 2.3.1.16 | NP_415915.1 or NP_416728.1 or NP_416844.1 or NP_417321.2 or YP_026272.1 | -
7-methyl-3-oxo-6-octenoyl-CoA:acetyl-CoA C-acyltransferase | CoA + 7-Methyl-3-oxo-6-octenoyl-CoA <-> Acetyl-CoA + 5-Methylhex-4-enoyl-CoA | cytosol | 2.3.1.16 | NP_415915.1 or NP_416728.1 or NP_416844.1 or NP_417321.2 or YP_026272.1 | -
3-methylcrotonyl-CoA:acetyl-CoA C-acyltransferase | CoA + 5-Methyl-3-oxo-4-hexenoyl-CoA <-> H+ + Acetyl-CoA + Dimethylacryloyl-CoA | cytosol | 2.3.1.16 | NP_415915.1 or NP_416728.1 or NP_416844.1 or NP_417321.2 or YP_026272.1 | -
acetyl-CoA C-acyltransferase, putative / 3-ketoacyl-CoA thiolase, putative | CoA + 3alpha,7alpha-Dihydroxy-5beta-24-oxocholestanoyl-CoA -> Propionyl-CoA + Chenodeoxyglycocholoyl-CoA | cytosol | 2.3.1.16 | NP_415915.1 or NP_416728.1 or NP_416844.1 or NP_417321.2 or YP_026272.1 | -
3-ketoacyl-CoA thiolase | CoA + 3-Oxostearoyl-CoA -> H+ + Acetyl-CoA + Palmitoyl-CoA | cytosol | 2.3.1.16 | NP_415915.1 or NP_416728.1 or NP_416844.1 or NP_417321.2 or YP_026272.1 | -